Murein Recycling in an organism or community that the file does not name
Subsystem of bin21.fa_assembly.RAST.mdl (vicru93/Community-scale-metabolic-modelling-in-AD), a genome-scale metabolic model of an organism or community that the file does not name. It holds 7 reactions and 6 genes.
The model file names no subsystems; reactions are grouped by the subsystem or pathway that their identifiers have in BiGG, VMH, KEGG or MetaCyc, so a group may be only a fragment of its pathway.

1. murein D,D-endopeptidase (murein4px4p) (periplasm) (rxn08895_c0)
   H2O + two disacharide linked murein units, tetrapeptide corsslinked tetrapeptide (A2pm->D-ala) (middle of chain) <=> two linked disacharide tetrapeptide murein units (uncrosslinked, middle of chain)  (cytosol)
   Genes: bin21.fa_assembly.RAST.CDS.945 and bin21.fa_assembly.RAST.CDS.945_mRNA

2. UDP-N-acetylmuramoyl-L-alanyl-D-gamma-glutamyl-meso-2,6-diaminopimelate-D-alanine L,D-carboxypeptidase (rxn09359_c0)
   H2O + UDP-N-acetylmuramoyl-L-alanyl-D-gamma-glutamyl-meso-2,6-diaminopimelate-D-alanine <=> D-Alanine + UDP-N-acetylmuramoyl-L-alanyl-D-gamma-glutamyl-meso-2-6-diaminopimelate  (cytosol)
   Genes: bin21.fa_assembly.RAST.CDS.1971_mRNA and bin21.fa_assembly.RAST.CDS.1971

3. N-Acetyl-D-glucosamine(anhydrous)N-Acetylmuramyl-tripeptide amidase (rxn08073_c0)
   H2O + N-Acetyl-D-glucosamine(anhydrous)N-Acetylmuramyl-tripeptide <=> L-alanine-D-glutamate-meso-2,6-diaminoheptanedioate + N-Acetyl-D-glucosamine(anhydrous)N-Acetylmuramic acid  (cytosol)
   Genes: bin21.fa_assembly.RAST.CDS.2175 and bin21.fa_assembly.RAST.CDS.2175_mRNA

4. anhydrous-N-Acetylmuramyl-tripeptide amidase (rxn08123_c0)
   H2O + 1,6-anhydrous-N-Acetylmuramyl-tripeptide <=> L-alanine-D-glutamate-meso-2,6-diaminoheptanedioate + 1,6-anhydrous-N-Acetylmuramate  (cytosol)
   Genes: bin21.fa_assembly.RAST.CDS.2175 and bin21.fa_assembly.RAST.CDS.2175_mRNA

5. anhydrous-N-Acetylmuramyl-tetrapeptide amidase (rxn08124_c0)
   H2O + 1,6-anhydrous-N-Acetylmuramyl-tetrapeptide <=> L-alanine-D-glutamate-meso-2,6-diaminoheptanedioate-D-alanine + 1,6-anhydrous-N-Acetylmuramate  (cytosol)
   Genes: bin21.fa_assembly.RAST.CDS.2175 and bin21.fa_assembly.RAST.CDS.2175_mRNA

6. N-Acetyl-D-glucosamine(anhydrous)N-Acetylmuramyl-tetrapeptide amidase (rxn08076_c0)
   H2O + N-Acetyl-D-glucosamine(anhydrous)N-Acetylmuramyl-tetrapeptide <=> L-alanine-D-glutamate-meso-2,6-diaminoheptanedioate-D-alanine + N-Acetyl-D-glucosamine(anhydrous)N-Acetylmuramic acid  (cytosol)
   Genes: bin21.fa_assembly.RAST.CDS.2175 and bin21.fa_assembly.RAST.CDS.2175_mRNA

7. murein D,D-endopeptidase (murein4px4px4p) (periplasm) (rxn08898_c0)
   H2O + three disacharide linked murein units (tetrapeptide crosslinked tetrapeptide (A2pm->D-ala) & tetrapeptide corsslinked tetrapeptide (A2pm->D-ala)) (middle of chain) <=> three disacharide linked murein units (tetrapeptide crosslinked tetrapeptide (A2pm->D-ala), one uncrosslinked tetrapaptide) (middle of chain)  (cytosol)
   Genes: bin21.fa_assembly.RAST.CDS.945 and bin21.fa_assembly.RAST.CDS.945_mRNA

Genes: bin21.fa_assembly.RAST.CDS.945, bin21.fa_assembly.RAST.CDS.945_mRNA, bin21.fa_assembly.RAST.CDS.1971_mRNA, bin21.fa_assembly.RAST.CDS.1971, bin21.fa_assembly.RAST.CDS.2175, bin21.fa_assembly.RAST.CDS.2175_mRNA